A KEGG organism pathway
Organism: Paenalcaligenes hominis (Prokaryotes > Bacteria > Betaproteobacteria > Paenalcaligenes) (part 1 of 2)
Derived from the reference map by orthology, which does not show that the pathway is active here.

## Reaction sequence 1
Step 1: Chorismate <=> Anthranilate. Chorismate + Ammonia <=> Anthranilate + Pyruvate + H2O (R00985, EC 4.1.3.27). Catalysed by anthranilate synthase component I: PAEH1_09500; anthranilate synthase component II: PAEH1_09495. Alternatively: Chorismate + L-Glutamine <=> Anthranilate + Pyruvate + L-Glutamate (R00986, EC 4.1.3.27). Catalysed by anthranilate synthase component I: PAEH1_09500; anthranilate synthase component II: PAEH1_09495.
Step 2: Anthranilate <=> N-(5-Phospho-D-ribosyl)anthranilate. N-(5-Phospho-D-ribosyl)anthranilate + Diphosphate <=> Anthranilate + 5-Phospho-alpha-D-ribose 1-diphosphate (R01073, EC 2.4.2.18). Catalysed by anthranilate phosphoribosyltransferase: PAEH1_09490.
Step 3: N-(5-Phospho-D-ribosyl)anthranilate <=> 1-(2-Carboxyphenylamino)-1-deoxy-D-ribulose 5-phosphate (R03509, EC 5.3.1.24). Catalysed by phosphoribosylanthranilate isomerase: PAEH1_02390.
Step 4: 1-(2-Carboxyphenylamino)-1-deoxy-D-ribulose 5-phosphate <=> Indoleglycerol phosphate. 1-(2-Carboxyphenylamino)-1-deoxy-D-ribulose 5-phosphate <=> Indoleglycerol phosphate + CO2 + H2O (R03508, EC 4.1.1.48). Catalysed by indole-3-glycerol phosphate synthase: trpC (PAEH1_09485).
Step 5: Indoleglycerol phosphate <=> L-Tryptophan. L-Serine + Indoleglycerol phosphate <=> L-Tryptophan + D-Glyceraldehyde 3-phosphate + H2O (R02722, EC 4.2.1.20). Catalysed by tryptophan synthase alpha chain: PAEH1_05150; tryptophan synthase beta chain: PAEH1_05155.

## Reaction sequence 2
Step 1: Acetyl-CoA + Oxaloacetate <=> Citrate. Citrate + CoA <=> Acetyl-CoA + H2O + Oxaloacetate (R00351, EC 2.3.3.1, 2.3.3.5). Catalysed by citrate synthase: PAEH1_12325; 2-methylcitrate synthase: PAEH1_12285.
Step 2: Citrate <=> cis-Aconitate. Citrate <=> cis-Aconitate + H2O (R01325, EC 4.2.1.3). Catalysed by aconitate hydratase A / 2-methylisocitrate dehydratase: PAEH1_09285.
Step 3: cis-Aconitate <=> Isocitrate. Isocitrate <=> cis-Aconitate + H2O (R01900, EC 4.2.1.3). Catalysed by aconitate hydratase A / 2-methylisocitrate dehydratase: PAEH1_09285.
Step 4: Isocitrate <=> Glyoxylate. Isocitrate <=> Succinate + Glyoxylate (R00479, EC 4.1.3.1). Catalysed by isocitrate/methylisocitrate lyase: PAEH1_04385.
Step 5: Acetyl-CoA + Glyoxylate <=> (S)-Malate. (S)-Malate + CoA <=> Acetyl-CoA + H2O + Glyoxylate (R00472, EC 2.3.3.9). Catalysed by malate synthase: PAEH1_08480.
Step 6: (S)-Malate <=> Oxaloacetate. (S)-Malate + NAD+ <=> Oxaloacetate + NADH + H+ (R00342, EC 1.1.1.37). Catalysed by malate dehydrogenase: PAEH1_12290.

## Reaction sequence 3
Step 1: L-Aspartate <=> 4-Phospho-L-aspartate. ATP + L-Aspartate <=> ADP + 4-Phospho-L-aspartate (R00480, EC 2.7.2.4). Catalysed by aspartate kinase: PAEH1_12045.
Step 2: 4-Phospho-L-aspartate <=> L-Aspartate 4-semialdehyde. L-Aspartate 4-semialdehyde + Orthophosphate + NADP+ <=> 4-Phospho-L-aspartate + NADPH + H+ (R02291, EC 1.2.1.11). Catalysed by aspartate-semialdehyde dehydrogenase: PAEH1_02415.
Step 3: L-Aspartate 4-semialdehyde <=> L-Homoserine. L-Homoserine + NAD+ <=> L-Aspartate 4-semialdehyde + NADH + H+ (R01773, EC 1.1.1.3). Catalysed by homoserine dehydrogenase: PAEH1_12665. Alternatively: L-Homoserine + NADP+ <=> L-Aspartate 4-semialdehyde + NADPH + H+ (R01775, EC 1.1.1.3). Catalysed by homoserine dehydrogenase: PAEH1_12665.
Step 4: L-Homoserine <=> O-Phospho-L-homoserine. ATP + L-Homoserine <=> ADP + O-Phospho-L-homoserine (R01771, EC 2.7.1.39). Catalysed by homoserine kinase type II: PAEH1_02475.
Step 5: O-Phospho-L-homoserine <=> L-Threonine. O-Phospho-L-homoserine + H2O <=> L-Threonine + Orthophosphate (R01466, EC 4.2.3.1). Catalysed by threonine synthase: PAEH1_12670.

## Reaction sequence 4
Step 1: D-Glucose 1-phosphate <=> dTDP-glucose. dTTP + D-Glucose 1-phosphate <=> Diphosphate + dTDP-glucose (R02328, EC 2.7.7.24). Catalysed by glucose-1-phosphate thymidylyltransferase: PAEH1_07310.
Step 2: dTDP-glucose <=> dTDP-4-oxo-6-deoxy-D-glucose. dTDP-glucose <=> dTDP-4-oxo-6-deoxy-D-glucose + H2O (R06513, EC 4.2.1.46). Catalysed by dTDP-glucose 4,6-dehydratase: PAEH1_07335.
Step 3: dTDP-4-oxo-6-deoxy-D-glucose <=> dTDP-4-dehydro-beta-L-rhamnose (R06514, EC 5.1.3.13). Catalysed by dTDP-4-dehydrorhamnose 3,5-epimerase: PAEH1_07315.
Step 4: dTDP-4-dehydro-beta-L-rhamnose <=> dTDP-L-rhamnose. dTDP-L-rhamnose + NADP+ <=> dTDP-4-dehydro-beta-L-rhamnose + NADPH + H+ (R02777, EC 1.1.1.133). Catalysed by dTDP-4-dehydrorhamnose reductase: PAEH1_07305.

## Reaction sequence 5
Step 1: Chorismate <=> Prephenate (R01715, EC 5.4.99.5). Catalysed by chorismate mutase / prephenate dehydratase: PAEH1_04570.
Step 2: Prephenate <=> Phenylpyruvate. Prephenate <=> Phenylpyruvate + H2O + CO2 (R01373, EC 4.2.1.51, 4.2.1.91). Catalysed by cyclohexadienyl dehydratase: PAEH1_09625; chorismate mutase / prephenate dehydratase: PAEH1_04570.
Step 3: Phenylpyruvate <=> L-Phenylalanine. L-Phenylalanine + 2-Oxoglutarate <=> Phenylpyruvate + L-Glutamate (R00694, EC 2.6.1.57, 2.6.1.9). Catalysed by histidinol-phosphate aminotransferase: PAEH1_04130; aromatic-amino-acid transaminase: PAEH1_03115, PAEH1_07680, PAEH1_09035.

## Reaction sequence 6 (genes listed for only part of it)
Step 1: Pyruvate <=> (S)-2-Acetolactate. (S)-2-Acetolactate + CO2 <=> 2 Pyruvate (R00226, EC 2.2.1.6). Catalysed by acetolactate synthase I/II/III large subunit: PAEH1_03460, PAEH1_07365; acetolactate synthase I/III small subunit: PAEH1_05450.
Step 2: (S)-2-Acetolactate <=> 3-Hydroxy-3-methyl-2-oxobutanoic acid (R05071, EC 1.1.1.86). Catalysed by ketol-acid reductoisomerase: PAEH1_05445.
Step 3: 3-Hydroxy-3-methyl-2-oxobutanoic acid <=> (R)-2,3-Dihydroxy-3-methylbutanoate. (R)-2,3-Dihydroxy-3-methylbutanoate + NADP+ <=> 3-Hydroxy-3-methyl-2-oxobutanoic acid + NADPH + H+ (R04440, EC 1.1.1.86). Catalysed by ketol-acid reductoisomerase: PAEH1_05445.
- Alternative to steps 2-3: (S)-2-Acetolactate => (R)-2,3-Dihydroxy-3-methylbutanoate. (R)-2,3-Dihydroxy-3-methylbutanoate + NADP+ <=> (S)-2-Acetolactate + NADPH + H+ (R04439, EC 1.1.1.86). Catalysed by ketol-acid reductoisomerase: PAEH1_05445.
Step 4: (R)-2,3-Dihydroxy-3-methylbutanoate <=> 3-Methyl-2-oxobutanoic acid. (R)-2,3-Dihydroxy-3-methylbutanoate <=> 3-Methyl-2-oxobutanoic acid + H2O (R04441, EC 4.2.1.9). Catalysed by dihydroxy-acid dehydratase: PAEH1_10525.
Step 5: 3-Methyl-2-oxobutanoic acid <=> L-Valine. Reaction R01214. No gene is listed for this step.
Step 6: New starting compound: 2-Oxobutanoate <=> (S)-2-Aceto-2-hydroxybutanoate. Pyruvate + 2-Oxobutanoate <=> (S)-2-Aceto-2-hydroxybutanoate + CO2 (R08648, EC 2.2.1.6). Catalysed by acetolactate synthase I/II/III large subunit: PAEH1_03460, PAEH1_07365; acetolactate synthase I/III small subunit: PAEH1_05450.
Step 7: (S)-2-Aceto-2-hydroxybutanoate <=> (R)-3-Hydroxy-3-methyl-2-oxopentanoate (R05069, EC 1.1.1.86). Catalysed by ketol-acid reductoisomerase: PAEH1_05445.
Step 8: (R)-3-Hydroxy-3-methyl-2-oxopentanoate <=> (R)-2,3-Dihydroxy-3-methylpentanoate. (R)-2,3-Dihydroxy-3-methylpentanoate + NADP+ <=> (R)-3-Hydroxy-3-methyl-2-oxopentanoate + NADPH + H+ (R05068, EC 1.1.1.86). Catalysed by ketol-acid reductoisomerase: PAEH1_05445.
Step 9: (R)-2,3-Dihydroxy-3-methylpentanoate <=> (S)-3-Methyl-2-oxopentanoic acid. (R)-2,3-Dihydroxy-3-methylpentanoate <=> (S)-3-Methyl-2-oxopentanoic acid + H2O (R05070, EC 4.2.1.9). Catalysed by dihydroxy-acid dehydratase: PAEH1_10525.
Step 10: (S)-3-Methyl-2-oxopentanoic acid <=> L-Isoleucine. Reaction R02199. No gene is listed for this step.

## Reaction sequence 7 (genes listed for only part of it)
Step 1: 5-Phospho-alpha-D-ribose 1-diphosphate <=> 1-(5-Phospho-D-ribosyl)-ATP. 1-(5-Phospho-D-ribosyl)-ATP + Diphosphate <=> ATP + 5-Phospho-alpha-D-ribose 1-diphosphate (R01071, EC 2.4.2.17). Catalysed by ATP phosphoribosyltransferase: PAEH1_08845; ATP phosphoribosyltransferase regulatory subunit: PAEH1_04105.
Step 2: 1-(5-Phospho-D-ribosyl)-ATP <=> Phosphoribosyl-AMP. 1-(5-Phospho-D-ribosyl)-ATP + H2O <=> Phosphoribosyl-AMP + Diphosphate (R04035, EC 3.6.1.31). Catalysed by phosphoribosyl-ATP pyrophosphohydrolase: PAEH1_08815.
Step 3: Phosphoribosyl-AMP <=> 5-(5-Phospho-D-ribosylaminoformimino)-1-(5-phosphoribosyl)-imidazole-4-carboxamide. Phosphoribosyl-AMP + H2O <=> 5-(5-Phospho-D-ribosylaminoformimino)-1-(5-phosphoribosyl)-imidazole-4-carboxamide (R04037, EC 3.5.4.19). Catalysed by phosphoribosyl-AMP cyclohydrolase: hisI (PAEH1_08820).
Step 4: 5-(5-Phospho-D-ribosylaminoformimino)-1-(5-phosphoribosyl)-imidazole-4-carboxamide <=> N-(5'-Phospho-D-1'-ribulosylformimino)-5-amino-1-(5''-phospho-D-ribosyl)-4-imidazolecarboxamide (R04640, EC 5.3.1.16). Catalysed by phosphoribosylformimino-5-aminoimidazole carboxamide ribotide isomerase: PAEH1_08830.
Step 5: N-(5'-Phospho-D-1'-ribulosylformimino)-5-amino-1-(5''-phospho-D-ribosyl)-4-imidazolecarboxamide <=> D-erythro-1-(Imidazol-4-yl)glycerol 3-phosphate. N-(5'-Phospho-D-1'-ribulosylformimino)-5-amino-1-(5''-phospho-D-ribosyl)-4-imidazolecarboxamide + L-Glutamine <=> D-erythro-1-(Imidazol-4-yl)glycerol 3-phosphate + 1-(5'-Phosphoribosyl)-5-amino-4-imidazolecarboxamide + L-Glutamate (R04558, EC 4.3.2.10). Catalysed by imidazole glycerol-phosphate synthase subunit HisF: PAEH1_08825.
Step 6: D-erythro-1-(Imidazol-4-yl)glycerol 3-phosphate <=> 3-(Imidazol-4-yl)-2-oxopropyl phosphate. D-erythro-1-(Imidazol-4-yl)glycerol 3-phosphate <=> 3-(Imidazol-4-yl)-2-oxopropyl phosphate + H2O (R03457, EC 4.2.1.19). Catalysed by imidazoleglycerol-phosphate dehydratase: PAEH1_08835.
Step 7: 3-(Imidazol-4-yl)-2-oxopropyl phosphate <=> L-Histidinol phosphate. L-Histidinol phosphate + 2-Oxoglutarate <=> 3-(Imidazol-4-yl)-2-oxopropyl phosphate + L-Glutamate (R03243, EC 2.6.1.9). Catalysed by histidinol-phosphate aminotransferase: PAEH1_04130.
Step 8: L-Histidinol phosphate <=> L-Histidinol. L-Histidinol phosphate + H2O <=> L-Histidinol + Orthophosphate (R03013, EC 3.1.3.15). Catalysed by histidinol-phosphatase: PAEH1_11590.
Step 9: L-Histidinol <=> L-Histidinal. Reaction R03012. No gene is listed for this step.
Step 10: L-Histidinal <=> L-Histidine. Reaction R01163. No gene is listed for this step.

## Reaction sequence 8 (genes listed for only part of it)
Step 1: D-Glyceraldehyde 3-phosphate + Pyruvate <=> 1-Deoxy-D-xylulose 5-phosphate. Pyruvate + D-Glyceraldehyde 3-phosphate <=> 1-Deoxy-D-xylulose 5-phosphate + CO2 (R05636, EC 2.2.1.7). Catalysed by 1-deoxy-D-xylulose-5-phosphate synthase: PAEH1_12605.
Step 2: 1-Deoxy-D-xylulose 5-phosphate <=> 2-C-Methyl-D-erythritol 4-phosphate. 2-C-Methyl-D-erythritol 4-phosphate + NADP+ <=> 1-Deoxy-D-xylulose 5-phosphate + NADPH + H+ (R05688, EC 1.1.1.267). Catalysed by 1-deoxy-D-xylulose-5-phosphate reductoisomerase: PAEH1_02060.
Step 3: 2-C-Methyl-D-erythritol 4-phosphate <=> 4-(Cytidine 5'-diphospho)-2-C-methyl-D-erythritol. 2-C-Methyl-D-erythritol 4-phosphate + CTP <=> 4-(Cytidine 5'-diphospho)-2-C-methyl-D-erythritol + Diphosphate (R05633, EC 2.7.7.60). Catalysed by 2-C-methyl-D-erythritol 4-phosphate cytidylyltransferase: PAEH1_05300.
Step 4: 4-(Cytidine 5'-diphospho)-2-C-methyl-D-erythritol <=> 2-Phospho-4-(cytidine 5'-diphospho)-2-C-methyl-D-erythritol. 4-(Cytidine 5'-diphospho)-2-C-methyl-D-erythritol + ATP <=> 2-Phospho-4-(cytidine 5'-diphospho)-2-C-methyl-D-erythritol + ADP (R05634, EC 2.7.1.148). Catalysed by 4-diphosphocytidyl-2-C-methyl-D-erythritol kinase: PAEH1_10940.
Step 5: 2-Phospho-4-(cytidine 5'-diphospho)-2-C-methyl-D-erythritol <=> 2-C-Methyl-D-erythritol 2,4-cyclodiphosphate. 2-Phospho-4-(cytidine 5'-diphospho)-2-C-methyl-D-erythritol <=> 2-C-Methyl-D-erythritol 2,4-cyclodiphosphate + CMP (R05637, EC 4.6.1.12). Catalysed by 2-C-methyl-D-erythritol 2,4-cyclodiphosphate synthase: PAEH1_05295.
Step 6: 2-C-Methyl-D-erythritol 2,4-cyclodiphosphate <=> 1-Hydroxy-2-methyl-2-butenyl 4-diphosphate. 2-C-Methyl-D-erythritol 2,4-cyclodiphosphate + 2 Reduced ferredoxin <=> 1-Hydroxy-2-methyl-2-butenyl 4-diphosphate + H2O + 2 Oxidized ferredoxin (R08689, EC 1.17.7.1). Catalysed by (E)-4-hydroxy-3-methylbut-2-enyl-diphosphate synthase: PAEH1_04155. Alternatively: 1-Hydroxy-2-methyl-2-butenyl 4-diphosphate + H2O + Oxidized flavodoxin <=> 2-C-Methyl-D-erythritol 2,4-cyclodiphosphate + Reduced flavodoxin (R10859, EC 1.17.7.3). Catalysed by (E)-4-hydroxy-3-methylbut-2-enyl-diphosphate synthase: PAEH1_04155.
Step 7: 1-Hydroxy-2-methyl-2-butenyl 4-diphosphate <=> Isopentenyl diphosphate. 1-Hydroxy-2-methyl-2-butenyl 4-diphosphate + 2 Reduced ferredoxin + 2 H+ <=> Isopentenyl diphosphate + 2 Oxidized ferredoxin + H2O (R05884, EC 1.17.7.4). Catalysed by 4-hydroxy-3-methylbut-2-en-1-yl diphosphate reductase: PAEH1_04835.
Step 8: Isopentenyl diphosphate <=> Dimethylallyl diphosphate. Reaction R01123. No gene is listed for this step.

## Reaction sequence 9 (genes listed for only part of it)
Step 1: L-Glutamate <=> L-Glutamyl-tRNA(Glu). Reaction R05578. No gene is listed for this step.
Step 2: L-Glutamyl-tRNA(Glu) <=> (S)-4-Amino-5-oxopentanoate. L-Glutamyl-tRNA(Glu) + NADPH + H+ <=> (S)-4-Amino-5-oxopentanoate + tRNA(Glu) + NADP+ (R04109, EC 1.2.1.70). Catalysed by glutamyl-tRNA reductase: PAEH1_09940.
Step 3: (S)-4-Amino-5-oxopentanoate <=> 5-Aminolevulinate. Reaction R02272. No gene is listed for this step.
Step 4: 5-Aminolevulinate <=> Porphobilinogen. 2 5-Aminolevulinate <=> Porphobilinogen + 2 H2O (R00036, EC 4.2.1.24). Catalysed by porphobilinogen synthase: PAEH1_07840.
Step 5: Porphobilinogen <=> Hydroxymethylbilane. 4 Porphobilinogen + H2O <=> Hydroxymethylbilane + 4 Ammonia (R00084, EC 2.5.1.61). Catalysed by hydroxymethylbilane synthase: PAEH1_02910.
Step 6: Hydroxymethylbilane <=> Uroporphyrinogen III. Hydroxymethylbilane <=> Uroporphyrinogen III + H2O (R03165, EC 4.2.1.75). Catalysed by uroporphyrinogen-III synthase: PAEH1_02905.
Step 7: Uroporphyrinogen III <=> Coproporphyrinogen III. Reaction R03197. No gene is listed for this step.
Step 8: Coproporphyrinogen III <=> Protoporphyrinogen IX. Coproporphyrinogen III + Oxygen <=> Protoporphyrinogen IX + 2 CO2 + 2 H2O (R03220, EC 1.3.3.3). Catalysed by coproporphyrinogen III oxidase: PAEH1_04795. Alternatively: Coproporphyrinogen III + 2 S-Adenosyl-L-methionine <=> Protoporphyrinogen IX + 2 CO2 + 2 L-Methionine + 2 5'-Deoxyadenosine (R06895, EC 1.3.98.3). Catalysed by oxygen-independent coproporphyrinogen III oxidase: PAEH1_00885.
Step 9: Protoporphyrinogen IX => Protoporphyrin. Protoporphyrinogen IX + 3 Acceptor <=> Protoporphyrin + 3 Reduced acceptor (R12605, EC 1.3.99.-). Catalysed by protoporphyrinogen IX oxidase: PAEH1_04900.
Step 10: Protoporphyrin <=> Heme. Protoporphyrin + Fe2+ <=> Heme + 2 H+ (R00310, EC 4.98.1.1). Catalysed by protoporphyrin/coproporphyrin ferrochelatase: PAEH1_00470.

## Reaction sequence 10 (genes listed for only part of it)
Step 1: L-Glutamyl-tRNA(Glu) <=> (S)-4-Amino-5-oxopentanoate. Reaction R04109 (PAEH1_09940), as in step 2 of reaction sequence 9.
Step 2: (S)-4-Amino-5-oxopentanoate <=> 5-Aminolevulinate. Reaction R02272. No gene is listed for this step.
Step 3: 5-Aminolevulinate <=> Porphobilinogen. Reaction R00036 (PAEH1_07840), as in step 4 of reaction sequence 9.
Step 4: Porphobilinogen <=> Hydroxymethylbilane. Reaction R00084 (PAEH1_02910), as in step 5 of reaction sequence 9.
Step 5: Hydroxymethylbilane <=> Uroporphyrinogen III. Reaction R03165 (PAEH1_02905), as in step 6 of reaction sequence 9.
Step 6: Uroporphyrinogen III <=> Precorrin 2. 2 S-Adenosyl-L-methionine + Uroporphyrinogen III <=> 2 S-Adenosyl-L-homocysteine + Precorrin 2 (R03194, EC 2.1.1.107). Catalysed by uroporphyrin-III C-methyltransferase / precorrin-2 dehydrogenase / sirohydrochlorin ferrochelatase: PAEH1_09130; uroporphyrin-III C-methyltransferase: PAEH1_02900.
Step 7: Precorrin 2 <=> Sirohydrochlorin. Precorrin 2 + NAD+ <=> Sirohydrochlorin + NADH + H+ (R03947, EC 1.3.1.76). Catalysed by uroporphyrin-III C-methyltransferase / precorrin-2 dehydrogenase / sirohydrochlorin ferrochelatase: PAEH1_09130.
Step 8: Sirohydrochlorin <=> Siroheme. Siroheme + 2 H+ <=> Fe2+ + Sirohydrochlorin (R02864, EC 4.99.1.4). Catalysed by uroporphyrin-III C-methyltransferase / precorrin-2 dehydrogenase / sirohydrochlorin ferrochelatase: PAEH1_09130.

## Reaction sequence 11 (genes listed for only part of it)
Step 1: Chorismate <=> 4-Hydroxybenzoate. Reaction R01302. No gene is listed for this step.
Step 2: 4-Hydroxybenzoate + all-trans-Polyprenyl diphosphate <=> 4-Hydroxy-3-polyprenylbenzoate. Reaction R05000. No gene is listed for this step.
Step 3: 4-Hydroxy-3-polyprenylbenzoate <=> 2-Polyprenylphenol. 2-Polyprenylphenol + CO2 <=> 4-Hydroxy-3-polyprenylbenzoate (R04985, EC 4.1.1.98). Catalysed by 4-hydroxy-3-polyprenylbenzoate decarboxylase: PAEH1_11190; flavin prenyltransferase: PAEH1_09960.
Step 4: 2-Polyprenylphenol <=> 2-Polyprenyl-6-hydroxyphenol. 2-Polyprenylphenol + NADPH + H+ + Oxygen <=> 2-Polyprenyl-6-hydroxyphenol + NADP+ + H2O (R08768, EC 1.14.13.240). Catalysed by 2-polyprenylphenol 6-hydroxylase: PAEH1_09530.
Step 5: 2-Polyprenyl-6-hydroxyphenol <=> 2-Polyprenyl-6-methoxyphenol. 2-Polyprenyl-6-hydroxyphenol + S-Adenosyl-L-methionine <=> 2-Polyprenyl-6-methoxyphenol + S-Adenosyl-L-homocysteine (R08769, EC 2.1.1.222). Catalysed by 2-polyprenyl-6-hydroxyphenyl methylase / 3-demethylubiquinone-9 3-methyltransferase: PAEH1_04590.
Step 6: 2-Polyprenyl-6-methoxyphenol <=> 2-Methoxy-6-all-trans-polyprenyl-1,4-benzoquinol. Reaction R12658. No gene is listed for this step.
Step 7: 2-Methoxy-6-all-trans-polyprenyl-1,4-benzoquinol <=> 5-Methoxy-2-methyl-3-(all-trans-polyprenyl)benzene-1,4-diol. S-Adenosyl-L-methionine + 2-Methoxy-6-all-trans-polyprenyl-1,4-benzoquinol <=> S-Adenosyl-L-homocysteine + 5-Methoxy-2-methyl-3-(all-trans-polyprenyl)benzene-1,4-diol (R09737, EC 2.1.1.201). Catalysed by demethylmenaquinone methyltransferase / 2-methoxy-6-polyprenyl-1,4-benzoquinol methylase: PAEH1_10130.
Step 8: 5-Methoxy-2-methyl-3-(all-trans-polyprenyl)benzene-1,4-diol <=> 3-Demethylubiquinol. 5-Methoxy-2-methyl-3-(all-trans-polyprenyl)benzene-1,4-diol + Reduced acceptor + Oxygen <=> 3-Demethylubiquinol + Acceptor + H2O (R12067, EC 1.14.99.60). Catalysed by 3-demethoxyubiquinol 3-hydroxylase: PAEH1_10820.
Step 9: 3-Demethylubiquinol <=> Ubiquinol. S-Adenosyl-L-methionine + 3-Demethylubiquinol <=> S-Adenosyl-L-homocysteine + Ubiquinol (R12657, EC 2.1.1.64). Catalysed by 2-polyprenyl-6-hydroxyphenyl methylase / 3-demethylubiquinone-9 3-methyltransferase: PAEH1_04590.

## Reaction sequence 12 (genes listed for only part of it)
Step 1: Phosphoenolpyruvate + D-Erythrose 4-phosphate <=> 2-Dehydro-3-deoxy-D-arabino-heptonate 7-phosphate. Phosphoenolpyruvate + D-Erythrose 4-phosphate + H2O <=> 2-Dehydro-3-deoxy-D-arabino-heptonate 7-phosphate + Orthophosphate (R01826, EC 2.5.1.54). Catalysed by 3-deoxy-7-phosphoheptulonate synthase: PAEH1_04695.
Step 2: 2-Dehydro-3-deoxy-D-arabino-heptonate 7-phosphate <=> 3-Dehydroquinate. Reaction R03083. No gene is listed for this step.
Step 3: 3-Dehydroquinate <=> 3-Dehydroshikimate. 3-Dehydroquinate <=> 3-Dehydroshikimate + H2O (R03084, EC 4.2.1.10). Catalysed by 3-dehydroquinate dehydratase II: PAEH1_06635.
Step 4: 3-Dehydroshikimate <=> Shikimate. Reaction R02413. No gene is listed for this step.
Step 5: Shikimate <=> Shikimate 3-phosphate. ATP + Shikimate <=> ADP + Shikimate 3-phosphate (R02412, EC 2.7.1.71). Catalysed by shikimate kinase: PAEH1_07800.
Step 6: Shikimate 3-phosphate <=> 5-O-(1-Carboxyvinyl)-3-phosphoshikimate. Phosphoenolpyruvate + Shikimate 3-phosphate <=> Orthophosphate + 5-O-(1-Carboxyvinyl)-3-phosphoshikimate (R03460, EC 2.5.1.19). Catalysed by 3-phosphoshikimate 1-carboxyvinyltransferase: PAEH1_04560.
Step 7: 5-O-(1-Carboxyvinyl)-3-phosphoshikimate <=> Chorismate. 5-O-(1-Carboxyvinyl)-3-phosphoshikimate <=> Chorismate + Orthophosphate (R01714, EC 4.2.3.5). Catalysed by chorismate synthase: PAEH1_02440.

## Reaction sequence 13 (genes listed for only part of it)
Step 1: Ammonia <=> L-Glutamine. ATP + L-Glutamate + Ammonia <=> ADP + Orthophosphate + L-Glutamine (R00253, EC 6.3.1.2). Catalysed by glutamine synthetase: PAEH1_01180.
Step 2: L-Glutamine <=> Carbamoyl phosphate. 2 ATP + L-Glutamine + HCO3- + H2O <=> 2 ADP + Orthophosphate + L-Glutamate + Carbamoyl phosphate (R00575, EC 6.3.5.5). Catalysed by carbamoyl-phosphate synthase large subunit: carB (PAEH1_11735); carbamoyl-phosphate synthase small subunit: PAEH1_11730.
Step 3: Carbamoyl phosphate <=> L-Citrulline. Reaction R01398. No gene is listed for this step.
Step 4: L-Citrulline <=> N-(L-Arginino)succinate. ATP + L-Citrulline + L-Aspartate <=> AMP + Diphosphate + N-(L-Arginino)succinate (R01954, EC 6.3.4.5). Catalysed by argininosuccinate synthase: PAEH1_03340.
Step 5: N-(L-Arginino)succinate <=> L-Arginine. N-(L-Arginino)succinate <=> Fumarate + L-Arginine (R01086, EC 4.3.2.1). Catalysed by argininosuccinate lyase: PAEH1_02300.
Step 6: L-Arginine <=> CO2 + Ammonia. Reaction R13308. No gene is listed for this step.

## Reaction sequence 14 (genes listed for only part of it)
Step 1: L-Valine <=> 3-Methyl-2-oxobutanoic acid. Reaction R01214. No gene is listed for this step.
Step 2: 3-Methyl-2-oxobutanoic acid <=> 2-Dehydropantoate. 5,10-Methylenetetrahydrofolate + 3-Methyl-2-oxobutanoic acid + H2O <=> Tetrahydrofolate + 2-Dehydropantoate (R01226, EC 2.1.2.11). Catalysed by 3-methyl-2-oxobutanoate hydroxymethyltransferase: PAEH1_07560.
Step 3: 2-Dehydropantoate <=> (R)-Pantoate. Reaction R02472. No gene is listed for this step.
Step 4: New starting compound: L-Aspartate <=> beta-Alanine. L-Aspartate <=> beta-Alanine + CO2 (R00489, EC 4.1.1.11). Catalysed by aspartate 1-decarboxylase: PAEH1_08310.
Step 5: (R)-Pantoate + beta-Alanine <=> Pantothenate. ATP + (R)-Pantoate + beta-Alanine <=> AMP + Diphosphate + Pantothenate (R02473, EC 6.3.2.1). Catalysed by pantoate--beta-alanine ligase: PAEH1_07015.

## Reaction sequence 15 (genes listed for only part of it)
Step 1: Dimethylallyl diphosphate + Isopentenyl diphosphate <=> Geranyl diphosphate. Dimethylallyl diphosphate + Isopentenyl diphosphate <=> Diphosphate + Geranyl diphosphate (R01658, EC 2.5.1.1). Catalysed by farnesyl diphosphate synthase: PAEH1_12600.
Step 2: Geranyl diphosphate + Isopentenyl diphosphate <=> trans,trans-Farnesyl diphosphate. Geranyl diphosphate + Isopentenyl diphosphate <=> Diphosphate + trans,trans-Farnesyl diphosphate (R02003, EC 2.5.1.10). Catalysed by farnesyl diphosphate synthase: PAEH1_12600.
Step 3: trans,trans-Farnesyl diphosphate + Isopentenyl diphosphate <=> Geranylgeranyl diphosphate. Reaction R02061. No gene is listed for this step.

## Further reactions
- Acetyl-CoA <=> Acetoacetyl-CoA. 2 Acetyl-CoA <=> CoA + Acetoacetyl-CoA (R00238, EC 2.3.1.9). Catalysed by acetyl-CoA C-acetyltransferase: PAEH1_08525.
- trans-Anhydromevalonate 5-phosphate <=> Isopentenyl phosphate. trans-Anhydromevalonate 5-phosphate <=> Isopentenyl phosphate + CO2 (R12895, EC 4.1.1.126). Catalysed by flavin prenyltransferase: PAEH1_09960.
- 2-Phosphoglycolate <=> Glycolate. 2-Phosphoglycolate + H2O <=> Glycolate + Orthophosphate (R01334, EC 3.1.3.18). Catalysed by phosphoglycolate phosphatase: PAEH1_05130, PAEH1_09505.
- Hydrogen peroxide <=> Oxygen. 2 Hydrogen peroxide <=> Oxygen + 2 H2O (R00009, EC 1.11.1.6). Catalysed by catalase: PAEH1_00415, PAEH1_06470.
- Glyoxylate + L-Glutamate <=> 2-Oxoglutarate + Glycine. Glycine + 2-Oxoglutarate <=> Glyoxylate + L-Glutamate (R00372, EC 2.6.1.-). Catalysed by 2-aminoadipate transaminase: PAEH1_07660.
- Glycine <=> L-Serine. 5,10-Methylenetetrahydrofolate + Glycine + H2O <=> Tetrahydrofolate + L-Serine (R00945, EC 2.1.2.1). Catalysed by glycine hydroxymethyltransferase: glyA (PAEH1_06505).
- Hydroxypyruvate <=> D-Glycerate. D-Glycerate + NAD+ <=> Hydroxypyruvate + NADH + H+ (R01388, EC 1.1.1.81). Catalysed by glyoxylate/hydroxypyruvate/2-ketogluconate reductase: PAEH1_02945.
- Hydroxypyruvate <=> D-Glycerate. D-Glycerate + NADP+ <=> Hydroxypyruvate + NADPH + H+ (R01392, EC 1.1.1.79, 1.1.1.81). Catalysed by glyoxylate/hydroxypyruvate/2-ketogluconate reductase: PAEH1_02945.
- Glycine <=> Ammonia. Glycine + Tetrahydrofolate + NAD+ <=> 5,10-Methylenetetrahydrofolate + Ammonia + CO2 + NADH + H+ (R01221, EC 1.4.1.27). Catalysed by dihydrolipoyl dehydrogenase: PAEH1_02135, PAEH1_02175, PAEH1_12345; glycine cleavage system H protein: PAEH1_10795.
- GTP <=> 2,5-Diamino-6-(5-phospho-D-ribosylamino)pyrimidin-4(3H)-one. GTP + 4 H2O <=> Formate + 2,5-Diamino-6-(5-phospho-D-ribosylamino)pyrimidin-4(3H)-one + 2 Orthophosphate (R00425, EC 3.5.4.25). Catalysed by GTP cyclohydrolase II: PAEH1_04665.
- 2,5-Diamino-6-(5-phospho-D-ribosylamino)pyrimidin-4(3H)-one <=> 5-Amino-6-(5'-phosphoribosylamino)uracil. 2,5-Diamino-6-(5-phospho-D-ribosylamino)pyrimidin-4(3H)-one + H2O <=> 5-Amino-6-(5'-phosphoribosylamino)uracil + Ammonia (R03459, EC 3.5.4.26). Catalysed by diaminohydroxyphosphoribosylaminopyrimidine deaminase / 5-amino-6-(5-phosphoribosylamino)uracil reductase: PAEH1_06495.
- 5-Amino-6-(5'-phosphoribosylamino)uracil <=> 5-Amino-6-(5'-phospho-D-ribitylamino)uracil. 5-Amino-6-(5'-phospho-D-ribitylamino)uracil + NADP+ <=> 5-Amino-6-(5'-phosphoribosylamino)uracil + NADPH + H+ (R03458, EC 1.1.1.193). Catalysed by diaminohydroxyphosphoribosylaminopyrimidine deaminase / 5-amino-6-(5-phosphoribosylamino)uracil reductase: PAEH1_06495.
- 5-Amino-6-(1-D-ribitylamino)uracil + L-3,4-Dihydroxybutan-2-one 4-phosphate <=> 6,7-Dimethyl-8-(D-ribityl)lumazine. 5-Amino-6-(1-D-ribitylamino)uracil + L-3,4-Dihydroxybutan-2-one 4-phosphate <=> 6,7-Dimethyl-8-(D-ribityl)lumazine + 2 H2O + Orthophosphate (R04457, EC 2.5.1.78). Catalysed by 6,7-dimethyl-8-ribityllumazine synthase: PAEH1_06290.
- 6,7-Dimethyl-8-(D-ribityl)lumazine <=> Riboflavin. 2 6,7-Dimethyl-8-(D-ribityl)lumazine <=> Riboflavin + 5-Amino-6-(1-D-ribitylamino)uracil (R00066, EC 2.5.1.9). Catalysed by riboflavin synthase: PAEH1_06490.
- Riboflavin <=> FMN. ATP + Riboflavin <=> ADP + FMN (R00549, EC 2.7.1.26). Catalysed by riboflavin kinase / FMN adenylyltransferase: PAEH1_03220.
- FMN <=> FAD. ATP + FMN <=> Diphosphate + FAD (R00161, EC 2.7.7.2). Catalysed by riboflavin kinase / FMN adenylyltransferase: PAEH1_03220.
- Demethylmenaquinol <=> Menaquinol. Demethylmenaquinol + S-Adenosyl-L-methionine <=> Menaquinol + S-Adenosyl-L-homocysteine (R09736, EC 2.1.1.163). Catalysed by demethylmenaquinone methyltransferase / 2-methoxy-6-polyprenyl-1,4-benzoquinol methylase: PAEH1_10130.
- Anthraniloyl-CoA <=> 2-Methylquinolin-4-ol. Anthraniloyl-CoA + 2 Malonyl-CoA <=> 2-Methylquinolin-4-ol + 3 CO2 + 3 CoA (R12049, EC 2.3.1.-). Catalysed by acyl carrier protein: PAEH1_05080.

Name of this pathway: Biosynthesis of secondary metabolites - Paenalcaligenes hominis
KEGG pathway phn01110
Class: Pathway map
